One subsystem of Path2Models BMID000000141789, a genome-scale metabolic model of Helicobacter pylori (strain HPAG1): 14 reactions and 22 genes.
The model assigns no subsystems; reactions are grouped by the KEGG pathway of their KEGG reaction, so a group may be only a fragment of its pathway. Arrows are two-way because the pipeline did not curate directions.

reaction | equation | compartment | EC | gene rule | PMID
D-fructose-1,6-bisphosphate D-glyceraldehyde-3-phosphate-lyase (glycerone-phosphate-forming) | D-fructofuranose 1,6-bisphosphate(4-) ⇌ D-glyceraldehyde 3-phosphate + glycerone phosphate | intracellular | 4.1.2.13 | HPAG1_0172 or MetaCyc_GH1F_179_MONOMER | -
D-glyceraldehyde-3-phosphate:NAD+ oxidoreductase (phosphorylating) | H(+) + NADH(2-) + 3-phosphonato-D-glyceroyl phosphate(4-) ⇌ D-glyceraldehyde 3-phosphate + NAD(+) + phosphate | intracellular | 1.2.1.12, 1.2.1.13, 1.2.1.59 | HPAG1_0902 or HPAG1_1293 or MetaCyc_GH1F_916_MONOMER or MetaCyc_GH1F_1327_MONOMER | -
D-glyceraldehyde-3-phosphate aldose-ketose-isomerase | glycerone phosphate ⇌ D-glyceraldehyde 3-phosphate | intracellular | 5.3.1.1 | HPAG1_0188 or MetaCyc_GH1F_195_MONOMER | -
Sedoheptulose-7-phosphate:D-glyceraldehyde-3-phosphate glycolaldehyde transferase | sedoheptulose 7-phosphate(2-) + D-glyceraldehyde 3-phosphate ⇌ D-xylulose 5-phosphate(2-) + D-ribose 5-phosphate | intracellular | 2.2.1.1 | HPAG1_0359 or MetaCyc_GH1F_369_MONOMER | -
D-ribose-5-phosphate aldose-ketose-isomerase | D-ribulose 5-phosphate(2-) ⇌ D-ribose 5-phosphate | intracellular | 5.3.1.20, 5.3.1.6 | HPAG1_0553 or MetaCyc_GH1F_563_MONOMER | -
D-Ribulose-5-phosphate 3-epimerase | D-xylulose 5-phosphate(2-) ⇌ D-ribulose 5-phosphate(2-) | intracellular | 5.1.3.1 | HPAG1_1482 or MetaCyc_GH1F_1520_MONOMER | -
D-Fructose 6-phosphate:D-glyceraldehyde-3-phosphate glycolaldehyde transferase | D-xylulose 5-phosphate(2-) + D-erythrose 4-phosphate(2-) ⇌ D-glyceraldehyde 3-phosphate + beta-D-fructofuranose 6-phosphate(2-) | intracellular | 2.2.1.1 | HPAG1_0359 or MetaCyc_GH1F_369_MONOMER | -
D-glyceraldehyde-3-phosphate:NADP+ oxidoreductase (phosphorylating) | H(+) + 3-phosphonato-D-glyceroyl phosphate(4-) + NADPH ⇌ NADP(+) + D-glyceraldehyde 3-phosphate + phosphate | intracellular | 1.2.1.13, 1.2.1.59 | HPAG1_0902 or HPAG1_1293 | -
D-Fructose-1,6-bisphosphate 1-phosphohydrolase | H2O + D-fructofuranose 1,6-bisphosphate(4-) ⇌ beta-D-fructofuranose 6-phosphate(2-) + phosphate | intracellular | 3.1.3.11 | HPAG1_1483 or MetaCyc_GH1F_1521_MONOMER | -
(S)-malate:NAD+ oxidoreductase | H(+) + NADH(2-) + oxaloacetate ⇌ NAD(+) + (S)-malate | intracellular | 1.1.1.299, 1.1.1.37, 1.1.1.38 | - | -
Sedoheptulose 1,7-bisphosphate D-glyceraldehyde-3-phosphate-lyase | D-erythrose 4-phosphate(2-) + glycerone phosphate ⇌ sedoheptulose 1,7-bisphosphate(4-) | intracellular | 4.1.2.-, 4.1.2.13 | HPAG1_0172 | -
ATP:3-phospho-D-glycerate 1-phosphotransferase | 3-phosphonato-D-glyceroyl phosphate(4-) + ADP ⇌ 3-phospho-D-glycerate + ATP | intracellular | 2.7.2.3 | HPAG1_1292 or MetaCyc_GH1F_313_MONOMER or MetaCyc_GH1F_1326_MONOMER | -
L-Aspartate:2-oxoglutarate aminotransferase | oxaloacetate + L-glutamate ⇌ 2-oxoglutarate + L-aspartate(1-) | intracellular | 2.6.1.1 | HPAG1_0655 or MetaCyc_GH1F_665_MONOMER | -
L-Alanine:2-oxoglutarate aminotransferase | pyruvate + L-glutamate ⇌ 2-oxoglutarate + L-alanine zwitterion | intracellular | 2.6.1.2 | HPAG1_1472 or HPAG1_0655 | -

Subsystem: Carbon fixation in photosynthetic organisms